One subsystem of Lactobacillus salivarius strain KLW008 (Tjmoutinho/Lactobacillus), a genome-scale metabolic model of Ligilactobacillus salivarius: 18 reactions and 5 genes.
The model file names no subsystems; reactions are grouped by the subsystem or pathway that their identifiers have in BiGG, VMH, KEGG or MetaCyc, so a group may be only a fragment of its pathway.

- NADH + 2 H+ + (2E)-Dodecenoyl-[acp] → NAD + Dodecanoyl-ACP in the cytosol. Dodecanoyl-[acyl-carrier protein]:malonyl-CoA C-acyltransferase(decarboxylating, oxoacyl- and enoyl-reducing) (EC 1.3.1.9, 2.3.1.86), encoded by 1624__SBML_DOTbSBML_DOT__peg_._776.
- Dodecanoyl-ACP + Malonyl-acyl-carrierprotein- → CO2 + 3-oxotetradecanoyl-acp + ACP in the cytosol. dodecanoyl-[acyl-carrier-protein]:malonyl-[acyl-carrier-protein] C-acyltransferase (decarboxylating) (EC 2.3.1.179, 2.3.1.180, 2.3.1.41), encoded by (1624__SBML_DOTbSBML_DOT__peg_._766 or 1624__SBML_DOTbSBML_DOT__peg_._996) and 1624__SBML_DOTbSBML_DOT__peg_._770.
- CoA + H+ + hexadecanoyl-acp ⇌ Palmitoyl-CoA + ACP in the cytosol. [Acyl-carrier-protein] acetyltransferase, encoded by 1624__SBML_DOTbSBML_DOT__peg_._768.
- H+ + Malonyl-CoA + ACP ⇌ CoA + Malonyl-acyl-carrierprotein- in the cytosol. Malonyl-CoA:[acyl-carrier-protein] S-malonyltransferase (EC 2.3.1.39, 2.3.1.85, 2.3.1.86), encoded by 1624__SBML_DOTbSBML_DOT__peg_._768.
- Butyryl-ACP + Malonyl-acyl-carrierprotein- → CO2 + 3-Oxohexanoyl-[acp] + ACP in the cytosol. butyryl-[acyl-carrier protein]:malonyl-[acyl-carrier-protein] C-acyltransferase (decarboxylating) (EC 2.3.1.179, 2.3.1.180, 2.3.1.41), encoded by (1624__SBML_DOTbSBML_DOT__peg_._766 or 1624__SBML_DOTbSBML_DOT__peg_._996) and 1624__SBML_DOTbSBML_DOT__peg_._770.
- Acetyl-CoA + ACP ⇌ CoA + Acetyl-ACP in the cytosol. acetyl-CoA:[acyl-carrier-protein] S-acetyltransferase (EC 2.3.1.179, 2.3.1.180, 2.3.1.38), encoded by (1624__SBML_DOTbSBML_DOT__peg_._766 or 1624__SBML_DOTbSBML_DOT__peg_._996) and 1624__SBML_DOTbSBML_DOT__peg_._770.
- Malonyl-acyl-carrierprotein- + Acetyl-ACP → CO2 + Acetoacetyl-ACP + ACP in the cytosol. Acyl-[acyl-carrier-protein]:malonyl-[acyl-carrier-protein] C-acyltransferase (decarboxylating) (EC 2.3.1.179, 2.3.1.180, 2.3.1.41), encoded by (1624__SBML_DOTbSBML_DOT__peg_._766 or 1624__SBML_DOTbSBML_DOT__peg_._996) and 1624__SBML_DOTbSBML_DOT__peg_._770.
- H+ + Hexanoyl-ACP + Malonyl-acyl-carrierprotein- → CO2 + 3-oxooctanoyl-acp + ACP in the cytosol. hexanoyl-[acyl-carrier protein]:malonyl-[acyl-carrier-protein] C-acyltransferase (decarboxylating) (EC 2.3.1.179, 2.3.1.180, 2.3.1.41), encoded by (1624__SBML_DOTbSBML_DOT__peg_._766 or 1624__SBML_DOTbSBML_DOT__peg_._996) and 1624__SBML_DOTbSBML_DOT__peg_._770.
- Decanoyl-ACP + Malonyl-acyl-carrierprotein- → CO2 + 3-oxododecanoyl-acp + ACP in the cytosol. Decanoyl-[acyl-carrier protein]:malonyl-[acyl-carrier-protein] C-acyltransferase (decarboxylating) (EC 2.3.1.179, 2.3.1.180, 2.3.1.41), encoded by (1624__SBML_DOTbSBML_DOT__peg_._766 or 1624__SBML_DOTbSBML_DOT__peg_._996) and 1624__SBML_DOTbSBML_DOT__peg_._770.
- Myristoyl-ACP + Malonyl-acyl-carrierprotein- → CO2 + 3-oxohexadecanoyl-acp + ACP in the cytosol. Tetradecanoyl-[acyl-carrier protein]:malonyl-[acyl-carrier-protein] C-acyltransferase (decarboxylating) (EC 2.3.1.179, 2.3.1.180, 2.3.1.41), encoded by (1624__SBML_DOTbSBML_DOT__peg_._766 or 1624__SBML_DOTbSBML_DOT__peg_._996) and 1624__SBML_DOTbSBML_DOT__peg_._770.
- Octanoyl-ACP + Malonyl-acyl-carrierprotein- → CO2 + 3-oxodecanoyl-acp + ACP in the cytosol. Octanoyl-[acyl-carrier protein]:malonyl-[acyl-carrier-protein] C-acyltransferase (decarboxylating) (EC 2.3.1.179, 2.3.1.180, 2.3.1.41), encoded by (1624__SBML_DOTbSBML_DOT__peg_._766 or 1624__SBML_DOTbSBML_DOT__peg_._996) and 1624__SBML_DOTbSBML_DOT__peg_._770.
- NADH + 2 H+ + (2E)-Decenoyl-[acp] → NAD + Decanoyl-ACP in the cytosol. Decanoyl-[acyl-carrier protein]:malonyl-CoA C-acyltransferase(decarboxylating, oxoacyl- and enoyl-reducing) (EC 1.3.1.9, 2.3.1.86), encoded by 1624__SBML_DOTbSBML_DOT__peg_._776.
- NADH + 2 H+ + But-2-enoyl-[acyl-carrier protein] → NAD + Butyryl-ACP in the cytosol. Butyryl-[acyl-carrier protein]:malonyl-CoA C-acyltransferase(decarboxylating, oxoacyl- and enoyl-reducing) (EC 1.3.1.9, 2.3.1.86), encoded by 1624__SBML_DOTbSBML_DOT__peg_._776.
- NADH + H+ + (2E)-Octadecenoyl-[acp] ⇌ NAD + Stearoyl-[acyl-carrier protein] in the cytosol. rxn07579 (EC 1.3.1.-, 1.3.1.9), encoded by 1624__SBML_DOTbSBML_DOT__peg_._776.
- NADH + H+ + (2E)-Octenoyl-[acp] → NAD + Octanoyl-ACP in the cytosol. Octanoyl-[acyl-carrier protein]:malonyl-CoA C-acyltransferase(decarboxylating, oxoacyl- and enoyl-reducing) (EC 1.3.1.9, 2.3.1.86), encoded by 1624__SBML_DOTbSBML_DOT__peg_._776.
- NADH + H+ + (2E)-Hexadecenoyl-[acp] → NAD + hexadecanoyl-acp in the cytosol. Hexadecanoyl-[acyl-carrier protein]:malonyl-CoA C-acyltransferase(decarboxylating, oxoacyl- and enoyl-reducing) (EC 1.3.1.9, 2.3.1.86), encoded by 1624__SBML_DOTbSBML_DOT__peg_._776.
- NADH + 2 H+ + (2E)-Tetradecenoyl-[acp] → NAD + Myristoyl-ACP in the cytosol. Tetradecanoyl-[acyl-carrier protein]:malonyl-CoA C-acyltransferase(decarboxylating, oxoacyl- and enoyl-reducing) (EC 1.3.1.9, 2.3.1.86), encoded by 1624__SBML_DOTbSBML_DOT__peg_._776.
- NADH + H+ + (2E)-Hexenoyl-[acp] → NAD + Hexanoyl-ACP in the cytosol. Hexanoyl-[acyl-carrier protein]:malonyl-CoA C-acyltransferase(decarboxylating, oxoacyl- and enoyl-reducing) (EC 1.3.1.9, 2.3.1.86), encoded by 1624__SBML_DOTbSBML_DOT__peg_._776.

Genes: 1624__SBML_DOTbSBML_DOT__peg_._766, 1624__SBML_DOTbSBML_DOT__peg_._996, 1624__SBML_DOTbSBML_DOT__peg_._770, 1624__SBML_DOTbSBML_DOT__peg_._776, 1624__SBML_DOTbSBML_DOT__peg_._768

Subsystem: Fatty acid biosynthesis